Transport reactions in Homo sapiens (part 8 of 19)
Subsystem of blankName (kaist-sbml/BtaSBML2964), a genome-scale metabolic model of Homo sapiens. It holds 4054 reactions and 571 genes.

1249. MAR03825
   aspartate [mitochondria] + glutamate [cytosol] + H+ [inner mitochondria] -> aspartate [cytosol] + glutamate [mitochondria] + H+ [mitochondria]
   Genes: SLC25A12 or SLC25A13
   Evidence: PMID 14598172, 18406340

1250. MAR09737
   aspartate [cytosol] -> aspartate [extracellular]

1251. MAR05328
   aspartate [extracellular] + Na+ [extracellular] -> aspartate [cytosol] + Na+ [cytosol]
   Genes: SLC1A2 or SLC1A6 or SLC1A3 or SLC1A1 or SLC25A20
   Evidence: PMID 10823827

1252. MAR03863
   3-sulfinoalanine [cytosol] + aspartate [mitochondria] <-> 3-sulfinoalanine [mitochondria] + aspartate [cytosol]
   Genes: SLC25A12 or SLC25A13

1253. MAR03864
   3-sulfinoalanine [mitochondria] + glutamate [cytosol] + H+ [inner mitochondria] -> 3-sulfinoalanine [cytosol] + glutamate [mitochondria] + H+ [mitochondria]
   Genes: SLC25A12 or SLC25A13

1254. MAR05447
   aspartate [extracellular] + H+ [extracellular] + K+ [cytosol] + 3 Na+ [extracellular] -> aspartate [cytosol] + H+ [cytosol] + K+ [extracellular] + 3 Na+ [cytosol]
   Genes: SLC1A2 or SLC1A6 or SLC1A3 or SLC1A7 or SLC1A1
   Evidence: PMID 14530974

1255. Aspartate Intake by System Asct-1 Transporter
   aspartate [extracellular] + Na+ [extracellular] + proline [cytosol] -> aspartate [cytosol] + Na+ [cytosol] + proline [extracellular]
   Genes: SLC1A4
   Evidence: PMID 14502423, 11824937
   Note: ISBN:9780121533502 chapter 10, pages 389-391

1256. MAR06373
   H+ [extracellular] + proline [extracellular] -> H+ [cytosol] + proline [cytosol]
   Genes: SLC36A4 or SLC36A1 or SLC36A2 or SLC36A3
   Evidence: PMID 12748860

1257. MAR05125
   proline [cytosol] + H+ [inner mitochondria] -> H+ [mitochondria] + proline [mitochondria]
   Evidence: PMID 11004451

1258. MAR05126
   proline [mitochondria] + H+ [inner mitochondria] -> H+ [mitochondria] + proline [cytosol]

1259. Transport of L-Proline   via Proton Symport, Reversible, Lysosomal, EC 1.14.11.2
   H+ [lysosome] + proline [lysosome] <-> H+ [cytosol] + proline [cytosol]
   Genes: SLC36A1
   Evidence: PMID 11390972, 11959859

1260. Transport of L-Proline, Mitochondrial, EC 1.5.99.8
   proline [cytosol] -> proline [mitochondria]

1261. Glutamate Intake by System Asct-1 Transporter
   glutamate [extracellular] + Na+ [extracellular] + proline [cytosol] -> glutamate [cytosol] + Na+ [cytosol] + proline [extracellular]
   Genes: SLC1A4
   Evidence: PMID 14502423, 11824937
   Note: ISBN:9780121533502 chapter 10, pages 389-391

1262. MAR05122
   glutamate [cytosol] + H+ [cytosol] -> glutamate [mitochondria] + H+ [mitochondria]
   Genes: SLC25A22
   Evidence: PMID 14598172, 8132483

1263. MAR08888
   glutamate [cytosol] <-> glutamate [endoplasmic reticulum]

1264. Orotate-Glutamate Antiport, EC 3.1.1.31
   glutamate [cytosol] + orotate [extracellular] <-> glutamate [extracellular] + orotate [cytosol]
   Genes: SLC22A7

1265. MAR04875
   orotate [cytosol] <-> orotate [extracellular]
   Evidence: PMID 7419607

1266. Orotate Transporter
   H+ [extracellular] + orotate [extracellular] -> H+ [cytosol] + orotate [cytosol]
   Evidence: PMID 21749716

1267. MAR08938
   2 Na+ [extracellular] + proline [extracellular] -> 2 Na+ [cytosol] + proline [cytosol]
   Genes: SLC6A7

1268. MAR09617
   chloride [extracellular] + Na+ [extracellular] + proline [extracellular] -> chloride [cytosol] + Na+ [cytosol] + proline [cytosol]
   Genes: SLC6A7

1269. Transport of L-Proline by the Apical Imino Amino Acid Transporters
   chloride [extracellular] + 2 Na+ [extracellular] + proline [extracellular] -> chloride [cytosol] + 2 Na+ [cytosol] + proline [cytosol]
   Genes: SLC6A20 or CLTRN
   Evidence: PMID 19657969, 15632147, 18195088, 18400692

1270. MAR05794
   Na+ [extracellular] + threonine [extracellular] + valine [cytosol] -> Na+ [cytosol] + threonine [cytosol] + valine [extracellular]
   Genes: SLC7A6
   Evidence: PMID 14770309, 14770310

1271. MAR05779
   Na+ [extracellular] + threonine [cytosol] + valine [extracellular] -> Na+ [cytosol] + threonine [extracellular] + valine [cytosol]
   Genes: SLC7A6
   Evidence: PMID 14770309, 14770310

1272. Transport of L-Threonine by Atb0 Transporter
   chloride [extracellular] + 2 Na+ [extracellular] + threonine [extracellular] -> chloride [cytosol] + 2 Na+ [cytosol] + threonine [cytosol]
   Genes: SLC6A14
   Evidence: PMID 18195088

1273. MAR05952
   ornithine [extracellular] + threonine [cytosol] -> ornithine [cytosol] + threonine [extracellular]
   Genes: (SLC3A1 and SLC7A9) or SLC7A6
   Evidence: PMID 14770309, 14770310

1274. MAR05117
   threonine [cytosol] -> threonine [mitochondria]
   Evidence: PMID 911815, 12930836, 16288981

1275. MAR05089
   valine [cytosol] <-> valine [extracellular]
   Genes: SLC7A1 or SLC43A2 or SLC36A1 or SLC7A3 or SLC7A2 or SLC7A5 or SLC43A1
   Evidence: PMID 12930836, 16288981, 911815, 10049700, 10574970, 11389679, 11557028, 11564694, 12824232, 14574404

1276. MAR05314
   Na+ [extracellular] + valine [extracellular] -> Na+ [cytosol] + valine [cytosol]
   Genes: SLC6A14 or SLC6A19 or SLC6A15
   Evidence: PMID 12930836, 17322374

1277. MAR05529
   tryptophan [cytosol] + valine [extracellular] <-> tryptophan [extracellular] + valine [cytosol]
   Genes: SLC7A5 or ABCA1
   Evidence: PMID 14770309, 14770310

1278. MAR05080
   tryptophan [cytosol] <-> tryptophan [extracellular]
   Genes: SLC7A1 or SLC43A2 or SLC36A1 or SLC7A3 or SLC7A2 or SLC7A5 or SLC16A10 or SLC43A1
   Evidence: PMID 12930836, 16288981, 911815, 10049700, 10574970, 11389679, 11557028, 11564694, 12824232, 14574404

1279. MAR05317
   Na+ [extracellular] + tryptophan [extracellular] -> Na+ [cytosol] + tryptophan [cytosol]
   Genes: SLC6A14 or SLC6A19

1280. MAR05524
   tryptophan [cytosol] + tyrosine [extracellular] <-> tryptophan [extracellular] + tyrosine [cytosol]
   Genes: SLC7A5
   Evidence: PMID 14770309, 14770310

1281. MAR05668
   Na+ [extracellular] + tryptophan [extracellular] + tyrosine [cytosol] -> Na+ [cytosol] + tryptophan [cytosol] + tyrosine [extracellular]
   Genes: SLC7A6 or SLC7A5
   Evidence: PMID 14770309, 14770310

1282. MAR05697
   Na+ [extracellular] + tryptophan [cytosol] + tyrosine [extracellular] -> Na+ [cytosol] + tryptophan [extracellular] + tyrosine [cytosol]
   Genes: SLC7A6
   Evidence: PMID 14770309, 14770310

1283. MAR05673
   Na+ [extracellular] + tryptophan [extracellular] + valine [cytosol] -> Na+ [cytosol] + tryptophan [cytosol] + valine [extracellular]
   Genes: SLC7A6 or SLC7A5
   Evidence: PMID 14770309, 14770310

1284. MAR05772
   Na+ [extracellular] + tryptophan [cytosol] + valine [extracellular] -> Na+ [cytosol] + tryptophan [extracellular] + valine [cytosol]
   Genes: SLC7A6
   Evidence: PMID 14770309, 14770310

1285. Transport of L-Tryptophan by Atb0 Transporter
   chloride [extracellular] + 2 Na+ [extracellular] + tryptophan [extracellular] -> chloride [cytosol] + 2 Na+ [cytosol] + tryptophan [cytosol]
   Genes: SLC6A14
   Evidence: PMID 18195088

1286. Transport of 3-Hydroxy-L-Kynurenine
   tryptophan [cytosol] + 3-hydroxy-L-kynurenine [extracellular] <-> 3-hydroxy-L-kynurenine [cytosol] + tryptophan [extracellular]
   Genes: SLC7A5

1287. MAR05546
   tyrosine [cytosol] + valine [extracellular] <-> tyrosine [extracellular] + valine [cytosol]
   Genes: SLC7A5
   Evidence: PMID 14770309, 14770310

1288. MAR05074
   tyrosine [cytosol] <-> tyrosine [extracellular]
   Genes: SLC7A1 or SLC43A2 or SLC36A1 or SLC7A3 or SLC7A2 or SLC7A5 or SLC16A10 or SLC43A1
   Evidence: PMID 12930836, 16288981, 911815, 10049700, 10574970, 11389679, 11557028, 11564694, 12824232, 14574404

1289. MAR05318
   Na+ [extracellular] + tyrosine [extracellular] -> Na+ [cytosol] + tyrosine [cytosol]
   Genes: SLC6A14 or SLC6A19

1290. MAR05774
   Na+ [extracellular] + tyrosine [cytosol] + valine [extracellular] -> Na+ [cytosol] + tyrosine [extracellular] + valine [cytosol]
   Genes: SLC7A6
   Evidence: PMID 14770309, 14770310

1291. MAR05703
   Na+ [extracellular] + tyrosine [extracellular] + valine [cytosol] -> Na+ [cytosol] + tyrosine [cytosol] + valine [extracellular]
   Genes: SLC7A6
   Evidence: PMID 14770309, 14770310

1292. MAR05099
   tyrosine [cytosol] + H+ [inner mitochondria] -> H+ [mitochondria] + tyrosine [mitochondria]
   Evidence: PMID 12930836, 16288981, 911815, 10049700, 10574970, 11389679, 11557028, 11564694, 12824232, 14574404

1293. Vesicular Transport
   tyrosine [cytosol] -> tyrosine [mitochondria]
   Evidence: PMID 10049700, 10574970, 11389679, 11557028, 11564694, 12824232, 12930836, 14574404, 16288981, 911815

1294. MAR09598
   chloride [extracellular] + 2 Na+ [extracellular] + valine [extracellular] -> chloride [cytosol] + 2 Na+ [cytosol] + valine [cytosol]
   Genes: SLC6A14 or SLC6A9

1295. MAR05951
   ornithine [extracellular] + valine [cytosol] -> ornithine [cytosol] + valine [extracellular]
   Genes: (SLC3A1 and SLC7A9) or SLC7A6
   Evidence: PMID 14770309, 14770310

1296. MAR05118
   valine [cytosol] + H+ [inner mitochondria] -> H+ [mitochondria] + valine [mitochondria]

1297. Valine Reversible Mitochondrial Transport
   valine [cytosol] <-> valine [mitochondria]
   Evidence: PMID 11004451

1298. Transport of L-Tyrosine by Atb0 Transporter
   chloride [extracellular] + 2 Na+ [extracellular] + tyrosine [extracellular] -> chloride [cytosol] + 2 Na+ [cytosol] + tyrosine [cytosol]
   Genes: SLC6A14
   Evidence: PMID 18195088

1299. MAR09597
   chloride [extracellular] + methionine [extracellular] + 2 Na+ [extracellular] -> chloride [cytosol] + methionine [cytosol] + 2 Na+ [cytosol]
   Genes: SLC6A14 or SLC6A9

1300. Transport of Methionine by Y+Lat1 Or Y+Lat2 with Symporter of H
   arginine [cytosol] + H+ [extracellular] + methionine [extracellular] -> arginine [extracellular] + H+ [cytosol] + methionine [cytosol]
   Genes: SLC3A2 and SLC7A6
   Evidence: PMID 11546643, 18195088

1301. Transport of L-Phenylalanine by Atb0 Transporter
   chloride [extracellular] + 2 Na+ [extracellular] + phenylalanine [extracellular] -> chloride [cytosol] + 2 Na+ [cytosol] + phenylalanine [cytosol]
   Genes: SLC6A14
   Evidence: PMID 18195088

1302. MAR05115
   phenylalanine [cytosol] + H+ [inner mitochondria] -> H+ [mitochondria] + phenylalanine [mitochondria]

1303. MAR05116
   phenylalanine [mitochondria] + H+ [inner mitochondria] -> H+ [mitochondria] + phenylalanine [cytosol]

1304. Transport of Phenylalanine by Y+Lat1 Or Y+Lat2 with Symport of H
   arginine [cytosol] + H+ [extracellular] + phenylalanine [extracellular] -> arginine [extracellular] + H+ [cytosol] + phenylalanine [cytosol]
   Genes: SLC3A2 and SLC7A6
   Evidence: PMID 11546643, 18195088

1305. MAR06321
   H+ [cytosol] + lysine [mitochondria] -> H+ [mitochondria] + lysine [cytosol]
   Genes: SLC25A15 or SLC25A2
   Evidence: PMID 14598172, 8132483

1306. MAR08917
   lysine [extracellular] + Na+ [extracellular] -> lysine [cytosol] + Na+ [cytosol]
   Genes: SLC6A14 or SLC22A5

1307. MAR09596
   chloride [extracellular] + lysine [extracellular] + 2 Na+ [extracellular] -> chloride [cytosol] + lysine [cytosol] + 2 Na+ [cytosol]
   Genes: SLC6A14 or SLC6A9

1308. MAR06325
   histidine [cytosol] + H+ [inner mitochondria] -> H+ [mitochondria] + histidine [mitochondria]
   Genes: SLC25A2

1309. MAR06326
   histidine [mitochondria] + H+ [inner mitochondria] -> H+ [mitochondria] + histidine [cytosol]
   Genes: SLC25A2
   Evidence: PMID 14598172, 8132483

1310. MAR06384
   H+ [cytosol] + histidine [extracellular] + Na+ [extracellular] -> H+ [extracellular] + histidine [cytosol] + Na+ [cytosol]
   Genes: SLC6A14 or SLC38A5 or SLC38A2
   Evidence: PMID 12845534

1311. MAR09593
   chloride [extracellular] + histidine [extracellular] + 2 Na+ [extracellular] -> chloride [cytosol] + histidine [cytosol] + 2 Na+ [cytosol]
   Genes: SLC6A14 or SLC6A9

1312. MAR06379
   homoserine [extracellular] + Na+ [extracellular] -> homoserine [cytosol] + Na+ [cytosol]
   Genes: SLC7A3 or SLC7A1 or SLC7A2
   Evidence: PMID 12845534, 10823827, 11452978, 15632147

1313. Transport of L-Homoserine, Mitochondrial
   homoserine [mitochondria] <-> homoserine [cytosol]

1314. MAR06383
   H+ [cytosol] + homoserine [extracellular] + Na+ [extracellular] -> H+ [extracellular] + homoserine [cytosol] + Na+ [cytosol]
   Genes: SLC7A3 or SLC7A1 or SLC7A2
   Evidence: PMID 12845534

1315. MAR04982
   sarcosine [cytosol] <-> sarcosine [extracellular]
   Evidence: PMID 11004451, 4684694, 5096515, 7388024

1316. MAR08731
   sarcosine [cytosol] <-> sarcosine [mitochondria]

1317. MAR03850
   sarcosine [cytosol] <-> sarcosine [peroxisome]

1318. MAR06380
   glutamine [extracellular] + H+ [cytosol] + Na+ [extracellular] -> glutamine [cytosol] + H+ [extracellular] + Na+ [cytosol]
   Genes: SLC38A2 or SLC38A1 or SLC38A5 or SLC6A14 or SLC38A4
   Evidence: PMID 12845534

1319. Transport of L-Glutamine by Atb0 Transporter
   chloride [extracellular] + glutamine [extracellular] + 2 Na+ [extracellular] -> chloride [cytosol] + glutamine [cytosol] + 2 Na+ [cytosol]
   Genes: SLC6A14
   Evidence: PMID 18195088

1320. MAR06382
   asparagine [extracellular] + H+ [cytosol] + Na+ [extracellular] -> asparagine [cytosol] + H+ [extracellular] + Na+ [cytosol]
   Genes: SLC38A2 or SLC38A1 or SLC38A5 or SLC6A14 or SLC38A4
   Evidence: PMID 12845534

1321. Transport of L-Asparagine by Atb0 Transporter
   asparagine [extracellular] + chloride [extracellular] + 2 Na+ [extracellular] -> asparagine [cytosol] + chloride [cytosol] + 2 Na+ [cytosol]
   Genes: SLC6A14
   Evidence: PMID 18195088

1322. Transport of Hydroxy-Proline
   alanine [extracellular] + Na+ [extracellular] + trans-4-hydroxy-L-proline [cytosol] -> alanine [cytosol] + Na+ [cytosol] + trans-4-hydroxy-L-proline [extracellular]
   Genes: SLC1A4
   Evidence: PMID 14502423, 17475673

1323. Transport of L-Oh-Proline by the Apical Imino Amino Acid Transporters in Kidney And Intestine
   chloride [extracellular] + 2 Na+ [extracellular] + trans-4-hydroxy-L-proline [extracellular] -> chloride [cytosol] + 2 Na+ [cytosol] + trans-4-hydroxy-L-proline [cytosol]
   Genes: SLC6A20 or CLTRN
   Evidence: PMID 19657969, 15632147, 18195088, 18400692, 19184091

1324. Transport of Trans-4-Hydroxy-L-Proline
   trans-4-hydroxy-L-proline [extracellular] <-> trans-4-hydroxy-L-proline [mitochondria]

1325. MAR09601
   beta-alanine [extracellular] + chloride [extracellular] + 2 Na+ [extracellular] -> beta-alanine [cytosol] + chloride [cytosol] + 2 Na+ [cytosol]
   Genes: SLC6A14 or SLC6A6 or SLC6A9

1326. MAR07736
   ATP [cytosol] + 3 beta-alanine [cytosol] + H2O [cytosol] -> ADP [cytosol] + 3 beta-alanine [extracellular] + H+ [cytosol] + Pi [cytosol]
   Genes: SLC32A1

1327. MAR04952
   beta-alanine [extracellular] -> beta-alanine [cytosol]
   Evidence: PMID 10721894, 11787643, 12269802, 12504794, 16955229, 17401668, 18599538, 3132542, 487087, 551321, 6418146, 7731061, 8010975, 8382624, 8654117, 8899554, 911815, 917262

1328. MAR04953
   beta-alanine [cytosol] <-> beta-alanine [mitochondria]
   Evidence: PMID 10721894, 11787643, 12269802, 12504794, 16955229, 17401668, 18599538, 3132542, 487087, 551321, 6418146, 7731061, 8010975, 8382624, 8654117, 8899554, 911815, 917262

1329. B-Alanine Secretion via Secretory Vesicle (ATP Driven), EC 2.3.1.65
   ATP [cytosol] + beta-alanine [cytosol] + H2O [cytosol] -> ADP [cytosol] + beta-alanine [extracellular] + H+ [cytosol] + Pi [cytosol]
   Genes: SLC32A1
   Evidence: PMID 12750892, 15383652

1330. Transport of Beta Alanine by Pat1 in Renal And Intestinal Cells
   beta-alanine [extracellular] + H+ [extracellular] -> beta-alanine [cytosol] + H+ [cytosol]
   Genes: SLC36A1
   Evidence: PMID 17123464, 18400692, 11390972, 15345686, 18195088

1331. MAR09613
   4-aminobutyrate [extracellular] + chloride [extracellular] + 2 Na+ [extracellular] -> 4-aminobutyrate [cytosol] + chloride [cytosol] + 2 Na+ [cytosol]
   Genes: SLC6A1 or SLC6A11 or SLC6A13

1332. MAR07738
   3 4-aminobutyrate [cytosol] + ATP [cytosol] + H2O [cytosol] -> 3 4-aminobutyrate [extracellular] + ADP [cytosol] + H+ [cytosol] + Pi [cytosol]
   Genes: SLC32A1

1333. MAR04691
   4-aminobutyrate [extracellular] + 2 Na+ [extracellular] -> 4-aminobutyrate [cytosol] + 2 Na+ [cytosol]
   Genes: SLC6A1 or SLC6A11 or SLC6A13

1334. MAR04692
   4-aminobutyrate [cytosol] <-> 4-aminobutyrate [mitochondria]

1335. MAR08355
   4-aminobutyrate [cytosol] + H+ [cytosol] <-> 4-aminobutyrate [lysosome] + H+ [lysosome]
   Genes: SLC36A1

1336. GABA Secretion via Secretory Vesicle (ATP Driven)
   4-aminobutyrate [cytosol] + ATP [cytosol] + H2O [cytosol] -> 4-aminobutyrate [extracellular] + ADP [cytosol] + H+ [cytosol] + Pi [cytosol]
   Genes: SLC32A1
   Evidence: PMID 12750892, 15383652

1337. MAR08354
   4-aminobutyrate [extracellular] + H+ [extracellular] -> 4-aminobutyrate [cytosol] + H+ [cytosol]
   Genes: SLC36A1

1338. Transport of GABA
   4-aminobutyrate [cytosol] -> 4-aminobutyrate [nucleus]

1339. MAR09620
   chloride [extracellular] + choline [extracellular] + Na+ [extracellular] -> chloride [cytosol] + choline [cytosol] + Na+ [cytosol]
   Genes: SLC5A7

1340. MAR04954
   choline [cytosol] <-> choline [extracellular]
   Genes: SLC44A2 or SLC44A4 or SLC22A2 or SLC44A1 or SLC44A3 or SLC22A5 or SLC44A5 or SLC22A1
   Evidence: PMID 16636297, 18632827, 8707261

1341. MAR07734
   choline [extracellular] + Na+ [extracellular] -> choline [cytosol] + Na+ [cytosol]
   Genes: SLC5A7

1342. MAR08657
   choline [cytosol] <-> choline [mitochondria]

1343. MAR08361
   choline [cytosol] <-> choline [nucleus]

1344. MAR08524
   choline [cytosol] <-> choline [Golgi apparatus]

1345. MAR08526
   choline [cytosol] <-> choline [endoplasmic reticulum]

1346. Chloride Transport via Hydroxide Antiport (2:1), EC 2.7.3.2
   2 chloride [extracellular] + H2O [cytosol] -> 2 chloride [cytosol] + H2O [extracellular]
   Genes: SLC26A6
   Evidence: PMID 12759755

1347. Neurotransmitter:Sodium Symporter (Nss) Tcdb:2.A.22.3.3, EC 2.3.1.86
   chloride [extracellular] + Na+ [extracellular] + taurine [extracellular] -> chloride [cytosol] + Na+ [cytosol] + taurine [cytosol]
   Genes: SLC6A6
   Evidence: PMID 12719981

1348. MAR04986
   taurine [cytosol] <-> taurine [peroxisome]
   Genes: SLC6A6

1349. MAR05452
   Na+ [cytosol] + taurine [cytosol] <-> Na+ [peroxisome] + taurine [peroxisome]
   Genes: SLC6A6

1350. Secretion of Taurine
   taurine [cytosol] -> taurine [extracellular]
   Evidence: PMID 14992263

1351. MAR05451
   2 Na+ [extracellular] + taurine [extracellular] -> 2 Na+ [cytosol] + taurine [cytosol]
   Genes: SLC6A6

1352. Transport of Taurine by Pat1
   H+ [extracellular] + taurine [extracellular] -> H+ [cytosol] + taurine [cytosol]
   Genes: SLC36A1
   Evidence: PMID 19074966, 18195088, 18400692, 15345686, 17123464, 11416204

1353. Transport of Guanidinoacetic Acid
   chloride [extracellular] + 2 Na+ [extracellular] + guanidinoacetate [extracellular] -> chloride [cytosol] + guanidinoacetate [cytosol] + 2 Na+ [cytosol]

1354. Transport of Guanidinoacetic Acid
   guanidinoacetate [extracellular] <-> guanidinoacetate [cytosol]

1355. Transport of L-Cysteate, Diffusion
   L-cysteate [cytosol] -> L-cysteate [mitochondria]

1356. MAR07903
   malonate [cytosol] <-> malonate [extracellular]

1357. Facilitated Diffusion
   L-carnitine [cytosol] + linoleic-carnitine [peroxisome] -> L-carnitine [peroxisome] + linoleic-carnitine [cytosol]
   Evidence: PMID 14598172, 1735445, 18406340, 1988962, 2351134, 2355017, 6361812, 7892212, 8132483

1358. Transport of Linoleyl Carnitine, Sodium Symport, EC 3.1.1.4
   linoleic-carnitine [cytosol] + Na+ [cytosol] <-> Na+ [extracellular] + linoleic-carnitine [extracellular]

1359. Transport of Linoleyl Carnitine, Diffusion
   linoleic-carnitine [cytosol] <-> linoleic-carnitine [extracellular]

1360. Facilitated Diffusion
   L-carnitine [cytosol] + arachidonyl-carnitine [peroxisome] -> arachidonyl-carnitine [cytosol] + L-carnitine [peroxisome]
   Evidence: PMID 14598172, 1735445, 18406340, 1988962, 2351134, 2355017, 6361812, 7892212, 8132483

1361. Utilized Transport
   L-carnitine [endoplasmic reticulum] + oleate [cytosol] <-> L-carnitine [cytosol] + oleate [endoplasmic reticulum]
   Evidence: PMID 17466261

1362. Utilized Transport
   L-carnitine [endoplasmic reticulum] + stearidonic acid [cytosol] <-> L-carnitine [cytosol] + stearidonic acid [endoplasmic reticulum]
   Evidence: PMID 17466261

1363. Utilized Transport
   L-carnitine [endoplasmic reticulum] + linoleate [cytosol] <-> L-carnitine [cytosol] + linoleate [endoplasmic reticulum]
   Evidence: PMID 17466261

1364. Utilized Transport
   gamma-linolenate [endoplasmic reticulum] + L-carnitine [cytosol] -> gamma-linolenate [cytosol] + L-carnitine [endoplasmic reticulum]
   Evidence: PMID 17466261

1365. MAR00403
   ATP [cytosol] + gamma-linolenate [cytosol] + H2O [cytosol] -> ADP [cytosol] + gamma-linolenate [extracellular] + H+ [cytosol] + Pi [cytosol]
   Genes: ABCA1
   Evidence: PMID 16858612

1366. MAR00400
   gamma-linolenate [extracellular] -> gamma-linolenate [cytosol]
   Genes: SLC27A3 or FABP2 or FABP3 or FABP6 or FABP9 or CD36 or FABP5 or FABP7 or FABP1 or FABP4 or FABP12 or SLC27A1 or SLC27A6 or SLC27A4
   Evidence: PMID 12883891, 12856180, 11023036, 1554704, 18021224, 4553030, 793184, 8725559, 8781017, 12739169

1367. Utilized Transport
   L-carnitine [endoplasmic reticulum] + palmitolate [cytosol] <-> L-carnitine [cytosol] + palmitolate [endoplasmic reticulum]
   Evidence: PMID 17466261

1368. Utilized Transport
   L-carnitine [cytosol] + linolenate [endoplasmic reticulum] -> L-carnitine [endoplasmic reticulum] + linolenate [cytosol]
   Evidence: PMID 17466261

1369. MAR00351
   ATP [cytosol] + H2O [cytosol] + linolenate [cytosol] -> ADP [cytosol] + H+ [cytosol] + linolenate [extracellular] + Pi [cytosol]
   Genes: ABCA1
   Evidence: PMID 16858612

1370. MAR00348
   linolenate [extracellular] -> linolenate [cytosol]
   Genes: SLC27A3 or FABP2 or FABP3 or FABP6 or FABP9 or CD36 or FABP5 or FABP7 or FABP1 or FABP4 or FABP12 or SLC27A1 or SLC27A6 or SLC27A4
   Evidence: PMID 12883891, 12856180, 11023036, 1554704, 18021224, 4553030, 793184, 8725559, 8781017, 12739169

1371. Utilized Transport
   dihomo-gamma-linolenate [endoplasmic reticulum] + L-carnitine [cytosol] -> dihomo-gamma-linolenate [cytosol] + L-carnitine [endoplasmic reticulum]
   Evidence: PMID 17466261

1372. MAR00407
   ATP [cytosol] + dihomo-gamma-linolenate [cytosol] + H2O [cytosol] -> ADP [cytosol] + dihomo-gamma-linolenate [extracellular] + H+ [cytosol] + Pi [cytosol]
   Genes: ABCA1
   Evidence: PMID 16858612

1373. MAR00404
   dihomo-gamma-linolenate [extracellular] -> dihomo-gamma-linolenate [cytosol]
   Genes: SLC27A3 or FABP2 or FABP3 or FABP6 or FABP9 or CD36 or FABP5 or FABP7 or FABP1 or FABP4 or FABP12 or SLC27A1 or SLC27A6 or SLC27A4
   Evidence: PMID 12856180, 12883891, 11023036, 1554704, 18021224, 4553030, 793184, 8725559, 8781017, 12739169

1374. Transport of Hexadecenoate (N-C16:1) via Carnitine Antiport, EC 2.7.8.27
   L-carnitine [extracellular] + palmitolate [cytosol] <-> L-carnitine [cytosol] + palmitolate [extracellular]
   Evidence: PMID 22041191

1375. MAR00225
   palmitolate [extracellular] -> palmitolate [cytosol]
   Genes: SLC27A3 or FABP2 or FABP3 or FABP6 or FABP9 or CD36 or FABP5 or FABP7 or FABP1 or FABP4 or FABP12 or SLC27A1 or SLC27A6 or SLC27A4
   Evidence: PMID 12856180, 12883891, 11023036, 1554704, 18021224, 4553030, 793184, 8725559, 8781017, 12739169

1376. MAR00231
   ATP [cytosol] + H2O [cytosol] + palmitolate [cytosol] -> ADP [cytosol] + H+ [cytosol] + palmitolate [extracellular] + Pi [cytosol]
   Genes: ABCA1
   Evidence: PMID 16858612

1377. Transport of Octadecenoyl Coeznyme A into the Enterocytes
   2 oleate [cytosol] <-> 2 oleate [endoplasmic reticulum]
   Genes: FABP1
   Evidence: PMID 9555061, 18511927, 9054409, 9082452, 19019918
   Note: https://doi.org/doi:10.7282/T3VX0GPX

1378. Palmitate Er Export
   palmitate [endoplasmic reticulum] -> palmitate [cytosol]

1379. MAR00224
   ATP [cytosol] + H2O [cytosol] + palmitate [cytosol] -> ADP [cytosol] + H+ [cytosol] + palmitate [extracellular] + Pi [cytosol]
   Genes: ABCA1
   Evidence: PMID 16858612

1380. MAR00216
   palmitate [extracellular] -> palmitate [cytosol]
   Genes: SLC27A3 or FABP2 or FABP3 or FABP6 or FABP9 or CD36 or FABP5 or FABP7 or FABP1 or FABP4 or FABP12 or SLC27A1 or SLC27A6 or SLC27A4
   Evidence: PMID 12883891, 12856180, 11023036, 1554704, 18021224, 4553030, 793184, 8725559, 8781017, 12739169

1381. ATP-Binding Cassette (ABC) Tcdb:3.A.1.203.3
   ATP [cytosol] + H2O [cytosol] + palmitate [cytosol] -> ADP [cytosol] + H+ [cytosol] + palmitate [peroxisome] + Pi [cytosol]
   Genes: ABCD1
   Evidence: PMID 18619829

1382. MAR09678
   palmitate [peroxisome] -> palmitate [cytosol]

1383. MAR08939, EC 6.2.1.-
   Na+ [extracellular] + palmitate [extracellular] -> Na+ [cytosol] + palmitate [cytosol]
   Genes: SLC27A3 or SLC27A1 or SLC27A6 or SLC27A4

1384. Transport of Hexadecanoate
   ATP [cytosol] + CoA [cytosol] + palmitate [extracellular] -> AMP [cytosol] + palmitoyl-CoA [cytosol] + PPi [cytosol]
   Genes: SLC27A4
   Evidence: PMID 10518211, 20086080, 12856180, 26635907

1385. MAR03011
   ATP [cytosol] + H2O [cytosol] + palmitoyl-CoA [cytosol] -> ADP [cytosol] + H+ [cytosol] + palmitoyl-CoA [peroxisome] + Pi [cytosol]
   Genes: (SSR4 and IDH3G) or BCAP31 or SLC6A8 or L1CAM or PLXNB3 or SRPK3 or DUSP9 or PDZD4 or ABCD1 or PNCK
   Evidence: PMID 18619829

1386. Fatty Acid Intracellular Transport
   palmitoyl-CoA [cytosol] <-> palmitoyl-CoA [peroxisome]

1387. Transport of Palmitoyl Coenzyme A
   2 palmitoyl-CoA [cytosol] <-> 2 palmitoyl-CoA [endoplasmic reticulum]
   Genes: FABP1
   Evidence: PMID 9555061, 18511927, 9054409, 9082452, 19019918
   Note: https://doi.org/doi:10.7282/T3VX0GPX

1388. ATP-Binding Cassette (ABC) Tcdb:3.A.1.203.3
   arachidonate [cytosol] + ATP [cytosol] + H2O [cytosol] -> ADP [cytosol] + arachidonate [peroxisome] + H+ [cytosol] + Pi [cytosol]
   Genes: ABCD1
   Evidence: PMID 18619829

1389. MAR08943, EC 6.2.1.-
   arachidonate [extracellular] + Na+ [extracellular] -> arachidonate [cytosol] + Na+ [cytosol]
   Genes: SLC27A3 or SLC27A1 or SLC27A6 or SLC27A4

1390. Arachidonate (N-C18:1) Transport by FATP
   arachidonate [extracellular] + ATP [cytosol] + CoA [cytosol] -> AMP [cytosol] + arachidonyl-CoA [cytosol] + PPi [cytosol]
   Genes: SLC27A1 or SLC27A4

1391. MAR03014
   arachidonyl-CoA [cytosol] + ATP [cytosol] + H2O [cytosol] -> ADP [cytosol] + arachidonyl-CoA [peroxisome] + H+ [cytosol] + Pi [cytosol]
   Genes: (SSR4 and IDH3G) or BCAP31 or SLC6A8 or L1CAM or PLXNB3 or SRPK3 or DUSP9 or PDZD4 or ABCD1 or PNCK
   Evidence: PMID 18619829

1392. Fatty Acid Intracellular Transport, EC 2.3.1.21
   arachidonyl-CoA [cytosol] <-> arachidonyl-CoA [peroxisome]

1393. MAR08660
   cholate [extracellular] + 2 Na+ [extracellular] -> cholate [cytosol] + 2 Na+ [cytosol]
   Genes: SLC10A2 or SLC10A1

1394. MAR01666, EC 6.2.1.7
   cholate [mitochondria] -> cholate [cytosol]
   Genes: SLC27A2 or SLC27A5
   Evidence: PMID 12543708

1395. MAR01679
   5beta-cholestane-3alpha,7alpha-diol [cytosol] <-> 5beta-cholestane-3alpha,7alpha-diol [mitochondria]
   Evidence: PMID 12543708

1396. MAR01694, EC 2.3.1.176, 2.3.1.16
   3alpha,7alpha-dihydroxy-5beta-cholestanate [cytosol] <-> 3alpha,7alpha-dihydroxy-5beta-cholestanate [mitochondria]
   Genes: ACAA132 or MYO5B or ACAA1 or ACAA2
   Evidence: PMID 12543708

1397. Lipid, Flip-Flop Intracellular Transport, EC 4.1.1.34
   3alpha,7alpha-dihydroxy-5beta-cholestanate [mitochondria] <-> 3alpha,7alpha-dihydroxy-5beta-cholestanate [peroxisome]
   Evidence: PMID 12840657

1398. MAR01695
   3alpha,7alpha-dihydroxy-5beta-cholestanate [cytosol] <-> 3alpha,7alpha-dihydroxy-5beta-cholestanate [endoplasmic reticulum]
   Evidence: PMID 12543708

1399. MAR01696
   3alpha,7alpha-dihydroxy-5beta-cholestanate [cytosol] + ATP [cytosol] + H2O [cytosol] -> 3alpha,7alpha-dihydroxy-5beta-cholestanate [peroxisome] + ADP [cytosol] + H+ [cytosol] + Pi [cytosol]
   Genes: ABCD3
   Evidence: PMID 17173541

1400. MAR01701
   25(R)DHCA-CoA [cytosol] <-> 25(R)DHCA-CoA [peroxisome]
   Evidence: PMID 12543708

1401. MAR01702
   25(R)DHCA-CoA [endoplasmic reticulum] + 2 ATP [endoplasmic reticulum] + 2 H2O [endoplasmic reticulum] -> 25(R)DHCA-CoA [peroxisome] + 2 ADP [endoplasmic reticulum] + 2 H+ [endoplasmic reticulum] + 2 Pi [endoplasmic reticulum]
   Evidence: PMID 12543708, 17034878

1402. MAR01717
   chenodeoxycholoyl-CoA [cytosol] <-> chenodeoxycholoyl-CoA [peroxisome]
   Evidence: PMID 10884298, 6469982

1403. MAR01725
   chenodeoxycholoyl-CoA [cytosol] <-> chenodeoxycholoyl-CoA [endoplasmic reticulum]
   Evidence: PMID 10884298, 6469982

1404. MAR01744
   5beta-cholestan-3alpha,7alpha,12alpha,24(S)-tetrol [cytosol] -> 5beta-cholestan-3alpha,7alpha,12alpha,24(S)-tetrol [mitochondria]
   Evidence: PMID 12543708

1405. MAR01745
   5beta-cholestan-3alpha,7alpha,24(S)-triol [cytosol] -> 5beta-cholestan-3alpha,7alpha,24(S)-triol [mitochondria]
   Evidence: PMID 12543708

1406. MAR01752
   tetraHCA [mitochondria] -> tetraHCA [cytosol]
   Evidence: PMID 12543708

1407. MAR01753
   3,7,24THCA [mitochondria] -> 3,7,24THCA [cytosol]
   Evidence: PMID 12543708

1408. MAR01758
   25(R)TetraHCA-CoA [cytosol] -> 25(R)TetraHCA-CoA [peroxisome]
   Evidence: PMID 12543708

1409. MAR01759
   3,7,24THCA-CoA [cytosol] -> 3,7,24THCA-CoA [peroxisome]
   Evidence: PMID 12543708

1410. MAR01764
   27-hydroxycholesterol [cytosol] <-> 27-hydroxycholesterol [mitochondria]

1411. MAR01772
   5beta-cholestane-3alpha,7alpha,12alpha,26-tetrol [cytosol] <-> 5beta-cholestane-3alpha,7alpha,12alpha,26-tetrol [mitochondria]
   Evidence: PMID 12543708

1412. MAR01774
   5beta-cholestane-3alpha,7alpha,26-triol [cytosol] -> 5beta-cholestane-3alpha,7alpha,26-triol [mitochondria]
   Evidence: PMID 12543708

1413. MAR01854
   chenodiol [cytosol] <-> chenodiol [endoplasmic reticulum]
   Evidence: PMID 15975683

1414. MAR01857
   2 ATP [peroxisome] + 2 H2O [peroxisome] + taurocholate [peroxisome] -> 2 ADP [peroxisome] + 2 H+ [peroxisome] + 2 Pi [peroxisome] + taurocholate [extracellular]
   Evidence: PMID 12663868, 14716480, 15209530, 15297262, 1599411, 17416343, 9068608

1415. MAR01855
   Na+ [extracellular] + taurocholate [extracellular] -> Na+ [cytosol] + taurocholate [cytosol]
   Genes: SLC10A1
   Evidence: PMID 6469982

1416. Bile Acid Transport by ABCa8
   ATP [cytosol] + H2O [cytosol] + taurocholate [extracellular] -> ADP [cytosol] + H+ [cytosol] + Pi [cytosol] + taurocholate [cytosol]
   Genes: ABCA10

1417. MAR01861
   2 ATP [peroxisome] + 2 H2O [peroxisome] + taurochenodeoxycholate [peroxisome] -> 2 ADP [peroxisome] + 2 H+ [peroxisome] + 2 Pi [peroxisome] + taurochenodeoxycholate [extracellular]
   Evidence: PMID 15297262, 17416343

1418. Bile Acid Intracellular Transport, EC 4.2.1.17
   taurochenodeoxycholate [extracellular] <-> taurochenodeoxycholate [cytosol]

1419. Bile Acid Intracellular Transport
   taurochenodeoxycholate [peroxisome] <-> taurochenodeoxycholate [cytosol]

1420. NADPH:NAD+ oxidoreductase, EC 1.6.1.1, 1.6.1.2
   NADH [mitochondria] + NADP+ [mitochondria] + H+ [inner mitochondria] -> H+ [mitochondria] + NAD+ [mitochondria] + NADPH [mitochondria]
   Genes: NNT
   Evidence: PMID 10216162, 12223207

1421. MAR09585
   H+ [cytosol] + quinidine [extracellular] -> H+ [extracellular] + quinidine [cytosol]
   Genes: SLC67A1 [SLC22A18]

1422. MAR09586
   Mg2+ [extracellular] -> Mg2+ [cytosol]
   Genes: SLC41A1 or SLC41A2

1423. MAR09587
   Cu2+ [extracellular] -> Cu2+ [cytosol]
   Genes: SLC31A1

1424. MAR00004
   1-acylglycerol-chylomicron pool [extracellular] -> 1-acylglycerol-chylomicron pool [cytosol]

1425. MAR00015
   NEFA blood pool in -> 0.0048 (10Z)-heptadecenoic acid + 0.0016 (11Z,14Z)-eicosadienoic acid + 0.0016 (11Z,14Z,17Z)-eicosatrienoic acid + 0.0001 (13Z)-eicosenoic acid + 0.0001 (13Z)-octadecenoic acid + 0.0001 (13Z,16Z)-docosadienoic acid + 0.0001 (4Z,7Z,10Z,13Z,16Z)-DPA + 0.0001 (6Z,9Z)-octadecadienoic acid + 0.0001 (6Z,9Z,12Z,15Z,18Z)-TPA + 0.0001 (6Z,9Z,12Z,15Z,18Z,21Z)-THA + 0.0001 (7Z)-octadecenoic acid + 0.0001 (7Z)-tetradecenoic acid + 0.0001 (9E)-tetradecenoic acid + 0.0001 (9Z,12Z,15Z,18Z)-TTA + 0.0001 (9Z,12Z,15Z,18Z,21Z)-TPA + 0.0001 10,13,16,19-docosatetraenoic acid + 0.0001 10,13,16-docosatriynoic acid + 0.0001 12,15,18,21-tetracosatetraenoic acid + 0.0001 13,16,19-docosatrienoic acid + 0.0001 7-palmitoleic acid + 0.0001 8,11-eicosadienoic acid + 0.0001 9-eicosenoic acid + 0.0001 9-heptadecylenic acid + 0.0017 adrenic acid + 0.0137 arachidonate + 0.0007 behenic acid + 0.0005 cerotic acid + 0.0001 cis-cetoleic acid + 0.0002 cis-erucic acid + 0.0001 cis-gondoic acid + 0.0001 cis-vaccenic acid + 0.0046 DHA + 0.0025 dihomo-gamma-linolenate + 0.0019 DPA + 0.0011 eicosanoate + 0.0001 elaidate + 0.002 EPA + 0.0048 gamma-linolenate + 0.0001 henicosanoic acid + 0.0034 lauric acid + 0.0012 lignocerate + 0.071 linoleate + 0.0005 linolenate + 0.0056 margaric acid + 0.0005 mead acid + 0.0283 myristic acid + 0.0003 nervonic acid + 0.0001 nonadecylic acid + 0.3746 oleate + 0.0001 omega-3-arachidonic acid + 0.2949 palmitate + 0.0686 palmitolate + 0.003 pentadecylic acid + 0.0001 physeteric acid + 0.1031 stearate + 0.0001 stearidonic acid + 0.0002 tricosanoic acid + 0.0001 tridecylic acid + 0.0001 ximenic acid  (extracellular)

1426. MAR00240
   (10Z)-heptadecenoic acid [extracellular] -> (10Z)-heptadecenoic acid [cytosol]
   Genes: SLC27A3 or FABP2 or FABP3 or FABP6 or FABP9 or CD36 or FABP5 or FABP7 or FABP1 or FABP4 or FABP12 or SLC27A1 or SLC27A6 or SLC27A4

1427. MAR00243
   (10Z)-heptadecenoic acid [cytosol] + ATP [cytosol] + H2O [cytosol] -> (10Z)-heptadecenoic acid [extracellular] + ADP [cytosol] + H+ [cytosol] + Pi [cytosol]
   Genes: ABCA1

1428. MAR00428
   (11Z,14Z)-eicosadienoic acid [extracellular] -> (11Z,14Z)-eicosadienoic acid [cytosol]
   Genes: SLC27A3 or FABP2 or FABP3 or FABP6 or FABP9 or CD36 or FABP5 or FABP7 or FABP1 or FABP4 or FABP12 or SLC27A1 or SLC27A6 or SLC27A4

1429. MAR00431
   (11Z,14Z)-eicosadienoic acid [cytosol] + ATP [cytosol] + H2O [cytosol] -> (11Z,14Z)-eicosadienoic acid [extracellular] + ADP [cytosol] + H+ [cytosol] + Pi [cytosol]
   Genes: ABCA1

1430. MAR00380
   (11Z,14Z,17Z)-eicosatrienoic acid [extracellular] -> (11Z,14Z,17Z)-eicosatrienoic acid [cytosol]
   Genes: SLC27A3 or FABP2 or FABP3 or FABP6 or FABP9 or CD36 or FABP5 or FABP7 or FABP1 or FABP4 or FABP12 or SLC27A1 or SLC27A6 or SLC27A4

1431. MAR00383
   (11Z,14Z,17Z)-eicosatrienoic acid [cytosol] + ATP [cytosol] + H2O [cytosol] -> (11Z,14Z,17Z)-eicosatrienoic acid [extracellular] + ADP [cytosol] + H+ [cytosol] + Pi [cytosol]
   Genes: ABCA1

1432. MAR00288
   (13Z)-eicosenoic acid [extracellular] -> (13Z)-eicosenoic acid [cytosol]
   Genes: SLC27A3 or FABP2 or FABP3 or FABP6 or FABP9 or CD36 or FABP5 or FABP7 or FABP1 or FABP4 or FABP12 or SLC27A1 or SLC27A6 or SLC27A4

1433. MAR00291
   (13Z)-eicosenoic acid [cytosol] + ATP [cytosol] + H2O [cytosol] -> (13Z)-eicosenoic acid [extracellular] + ADP [cytosol] + H+ [cytosol] + Pi [cytosol]
   Genes: ABCA1

1434. MAR00254
   (13Z)-octadecenoic acid [extracellular] -> (13Z)-octadecenoic acid [cytosol]
   Genes: SLC27A3 or FABP2 or FABP3 or FABP6 or FABP9 or CD36 or FABP5 or FABP7 or FABP1 or FABP4 or FABP12 or SLC27A1 or SLC27A6 or SLC27A4

1435. MAR00257
   (13Z)-octadecenoic acid [cytosol] + ATP [cytosol] + H2O [cytosol] -> (13Z)-octadecenoic acid [extracellular] + ADP [cytosol] + H+ [cytosol] + Pi [cytosol]
   Genes: ABCA1

1436. MAR00432
   (13Z,16Z)-docosadienoic acid [extracellular] -> (13Z,16Z)-docosadienoic acid [cytosol]
   Genes: SLC27A3 or FABP2 or FABP3 or FABP6 or FABP9 or CD36 or FABP5 or FABP7 or FABP1 or FABP4 or FABP12 or SLC27A1 or SLC27A6 or SLC27A4

1437. MAR00435
   (13Z,16Z)-docosadienoic acid [cytosol] + ATP [cytosol] + H2O [cytosol] -> (13Z,16Z)-docosadienoic acid [extracellular] + ADP [cytosol] + H+ [cytosol] + Pi [cytosol]
   Genes: ABCA1

1438. MAR00424
   (4Z,7Z,10Z,13Z,16Z)-DPA [extracellular] -> (4Z,7Z,10Z,13Z,16Z)-DPA [cytosol]
   Genes: SLC27A3 or FABP2 or FABP3 or FABP6 or FABP9 or CD36 or FABP5 or FABP7 or FABP1 or FABP4 or FABP12 or SLC27A1 or SLC27A6 or SLC27A4

1439. MAR00427
   (4Z,7Z,10Z,13Z,16Z)-DPA [cytosol] + ATP [cytosol] + H2O [cytosol] -> (4Z,7Z,10Z,13Z,16Z)-DPA [extracellular] + ADP [cytosol] + H+ [cytosol] + Pi [cytosol]
   Genes: ABCA1

1440. MAR00274
   (6Z,9Z)-octadecadienoic acid [extracellular] -> (6Z,9Z)-octadecadienoic acid [cytosol]
   Genes: SLC27A3 or FABP2 or FABP3 or FABP6 or FABP9 or CD36 or FABP5 or FABP7 or FABP1 or FABP4 or FABP12 or SLC27A1 or SLC27A6 or SLC27A4